Fructose and mannose metabolism in [Clostridium] clostridioforme 1 (metagenomic species pangenome msp_0020)
Subsystem of Gut microbiome atlas model msp_0020, a genome-scale metabolic model of [Clostridium] clostridioforme 1 (metagenomic species pangenome msp_0020). It holds 18 reactions.
The model file names no subsystems; reactions are grouped by the subsystem or pathway that their identifiers have in BiGG, VMH, KEGG or MetaCyc, so a group may be only a fragment of its pathway.

reaction | equation | compartment | EC | gene rule | PMID
D-Glucitol:NAD+ 2-oxidoreductase | NAD + Sorbitol ⇌ NADH + H+ + D-Fructose | cytosol | 1.1.1.14, 1.1.1.15 | - | -
Protein-N(pai)-phosphohistidine:sugar N(pai)-phosphotransferase | H+ + D-Fructose + Protein N-pros-phosphohistidine → D-fructose-1-phosphate + Protein histidine | cytosol | 2.7.1.69 | - | -
ATP:D-fructose-1-phosphate 6-phosphotransferase | ATP + D-fructose-1-phosphate → ADP + D-fructose-1,6-bisphosphate | cytosol | 2.7.1.56 | - | -
D-Fructose 1-phosphate D-glyceraldehyde-3-phosphate-lyase | D-fructose-1-phosphate → Glycerone-phosphate + D-Glyceraldehyde | cytosol | 4.1.2.13 | - | -
L-Fuculose-1-phosphate lactaldehyde-lyase | L-Fuculose1-phosphate ⇌ Glycerone-phosphate + L-Lactaldehyde | cytosol | 4.1.2.17 | - | -
L-Rhamnulose-1-phosphate lactaldehyde-lyase | L-Rhamnulose 1-phosphate ⇌ Glycerone-phosphate + L-Lactaldehyde | cytosol | 4.1.2.19 | - | -
L-Rhamnose ketol-isomerase | L-Rhamnose ⇌ L-Rhamnulose | cytosol | 5.3.1.14 | - | -
ATP:L-rhamnulose 1-phosphotransferase | ATP + L-Rhamnulose ⇌ ADP + L-Rhamnulose 1-phosphate | cytosol | 2.7.1.5 | - | -
D-Sorbitol:(acceptor) 1-oxidoreductase | FAD + Sorbitol ⇌ L-Sorbose + FADH2 | cytosol | 1.1.99.21 | - | -
L-Fucose ketol-isomerase | L-Fucose ⇌ L-Fuculose | cytosol | 5.3.1.25 | - | -
ATP:L-fuculose 1-phosphotransferase | ATP + L-Fuculose → ADP + L-Fuculose1-phosphate | cytosol | 2.7.1.51 | - | -
Protein-N(pai)-phosphohistidine:sugar N(pai)-phosphotransferase | H+ + D-Mannose + Protein N-pros-phosphohistidine → D-mannose-6-phosphate + Protein histidine | cytosol | 2.7.1.69 | - | -
D-Mannose 6-phosphate 1,6-phosphomutase | D-mannose-6-phosphate ⇌ D-Mannose1-phosphate | cytosol | 5.4.2.8 | - | -
GTP:alpha-D-mannose-1-phosphate guanylyltransferase | GTP + D-Mannose1-phosphate ⇌ PPi + GDP-mannose | cytosol | 2.7.7.13 | - | -
GDP-D-mannose:NAD+ 6-oxidoreductase | H2O + 2 NAD + GDP-mannose → 2 NADH + 3 H+ + GDP-D-mannuronate | cytosol | 1.1.1.132 | - | -
GDPmannose 4,6-hydro-lyase | GDP-mannose → H2O + GDP-4-dehydro-D-rhamnose | cytosol | 4.2.1.47 | - | -
GDP-6-deoxy-D-mannose:NAD+ 4-oxidoreductase | NADH + H+ + GDP-4-dehydro-D-rhamnose → NAD + GDP-D-rhamnose | cytosol | 1.1.1.187, 1.1.1.281 | - | -
GDP-6-deoxy-D-mannose:NADP+ 4-oxidoreductase | NADP + GDP-D-rhamnose ⇌ NADPH + H+ + GDP-4-dehydro-D-rhamnose | cytosol | 1.1.1.187, 1.1.1.281 | - | -